Cysteine and methionine metabolism in an organism or community that the file does not name
Subsystem of TBepi3475_SEED_model (celawson87/reverseEcology), a genome-scale metabolic model of an organism or community that the file does not name. It holds 11 reactions and 10 genes.
The model file names no subsystems; reactions are grouped by the subsystem or pathway that their identifiers have in BiGG, VMH, KEGG or MetaCyc, so a group may be only a fragment of its pathway.

1. serine O-acetyltransferase, EC 2.3.1.30
   L-Serine + Acetyl-CoA => CoA + O-Acetyl-L-serine  (cytosol_0)
   Genes: TBepi3475_CDS_706

2. O3-Acetyl-L-serine acetate-lyase (adding hydrogen sulfide), EC 2.5.1.47
   H2S + O-Acetyl-L-serine => H+ + L-Cysteine + Acetate  (cytosol_0)
   Genes: TBepi3475_CDS_707

3. Acetyl-CoA:L-homoserine O-acetyltransferase, EC 2.3.1.31
   L-Homoserine + Acetyl-CoA => O-Acetyl-L-homoserine + CoA  (cytosol_0)
   Genes: TBepi3475_CDS_287

4. O-Acetyl-L-homoserine acetate-lyase (adding methanethiol), EC 2.5.1.49
   O-Acetyl-L-homoserine + H2S2O3 + trdrd => trdox + Homocysteine + Sulfite + Acetate  (cytosol_0)
   Genes: TBepi3475_CDS_286 or TBepi3475_CDS_831

5. 5-Methyltetrahydrofolate:L-homocysteine S-methyltransferase, EC 2.1.1.14
   5-Methyltetrahydrofolate + Homocysteine <=> L-Methionine + Tetrahydrofolate  (cytosol_0)
   Genes: TBepi3475_CDS_423

6. ATP:L-methione S-adenosyltransferase, EC 2.5.1.6
   L-Methionine + ATP + H2O => Phosphate + S-Adenosyl-L-methionine + PPi  (cytosol_0)
   Genes: TBepi3475_CDS_403

7. S-Adenosyl-L-methionine:L-homocysteine S-methyltransferase, EC 2.1.1.10
   Homocysteine + S-Adenosyl-L-methionine => H+ + L-Methionine + S-Adenosyl-homocysteine  (cytosol_0)
   Genes: TBepi3475_CDS_44

8. S-Adenosyl-L-homocysteine hydrolase, EC 3.3.1.1
   H2O + S-Adenosyl-homocysteine <=> Adenosine + Homocysteine  (cytosol_0)
   Genes: TBepi3475_CDS_301

9. L-methionine:oxidized-thioredoxin S-oxidoreductase, EC 1.8.4.13
   trdox + L-Methionine + H2O <=> L-Methionine S-oxide + trdrd  (cytosol_0)
   Genes: TBepi3475_CDS_38

10. O-Acetyl-L-homoserine acetate-lyase (adding methanethiol), EC 4.2.99.10
   O-Acetyl-L-homoserine + H2S => H+ + Homocysteine + Acetate  (cytosol_0)
   Genes: TBepi3475_CDS_286 or TBepi3475_CDS_831

11. O-Succinyl-L-homoserine succinate-lyase (adding cysteine), EC 2.5.1.48
   H2S + O-Succinyl-L-homoserine => H+ + Succinate + Homocysteine  (cytosol_0)
   Genes: TBepi3475_CDS_286 or TBepi3475_CDS_831

Genes: TBepi3475_CDS_286, TBepi3475_CDS_831, TBepi3475_CDS_707, TBepi3475_CDS_423, TBepi3475_CDS_706, TBepi3475_CDS_287, TBepi3475_CDS_403, TBepi3475_CDS_301, TBepi3475_CDS_44, TBepi3475_CDS_38